O-glycan degradation in Bacillus atrophaeus str Dugway
Subsystem of AGORA2 Bacillus atrophaeus str Dugway, a genome-scale metabolic model of Bacillus atrophaeus str Dugway, version 2.01. It holds 5 reactions and 2 genes.

- CMP-N-acetyl-beta-neuraminate(2-) + ganglioside GM1 ⇌ CMP + GD1b + proton in the cytosol. GD1b synthase, encoded by BATR_RS06215.
- N-Acetyl-D-galactosaminyl-1,4-beta-N-acetylneuraminyl-2,3-alpha-D- galactosyl-1,4-beta-D-glucosylceramide + CMP-N-acetyl-beta-neuraminate(2-) ⇌ CMP + GD2 + proton in the cytosol. GD2 synthase, encoded by BATR_RS06215.
- CMP-N-acetyl-beta-neuraminate(2-) + GT1a ⇌ CMP + GQ1 + proton in the cytosol. GQ1 synthase, encoded by BATR_RS06215.
- CMP-N-acetyl-beta-neuraminate(2-) + N-acetylneuraminosyl-D-galactosyl-N-acetyl-D-galactosaminyl-(N-acetylneuraminosyl)-D-galactosyl-D-glucosylceramide dianion ⇌ CMP + GT1b + proton in the cytosol. GT1b synthase, encoded by BATR_RS06215.
- GT1b + Water → N-acetylneuraminate + GD1b in the cytosol. Sialidase, Cytosol (Neu2), encoded by BATR_RS10035. MetaNetX MNXR85310.

Genes: BATR_RS06215, BATR_RS10035